A KEGG organism pathway
Organism: Zea mays (maize) (Eukaryotes > Plants > Monocots > Grass family) (part 4 of 14)
Derived from the reference map by orthology, which does not show that the pathway is active here.

Reaction sequence 24:
1) L-Aspartate <=> 4-Phospho-L-aspartate. ATP + L-Aspartate <=> ADP + 4-Phospho-L-aspartate (R00480, EC 2.7.2.4). Catalysed by aspartate kinase: 100136881, 100279553, 103628892, 103644325; bifunctional aspartokinase / homoserine dehydrogenase 1: 100280067, AKHSDH1 (542249), 542708.
2) 4-Phospho-L-aspartate <=> L-Aspartate 4-semialdehyde. L-Aspartate 4-semialdehyde + Orthophosphate + NADP+ <=> 4-Phospho-L-aspartate + NADPH + H+ (R02291, EC 1.2.1.11). Catalysed by aspartate-semialdehyde dehydrogenase: 100191334.
3) L-Aspartate 4-semialdehyde <=> (2S,4S)-4-Hydroxy-2,3,4,5-tetrahydrodipicolinate. L-Aspartate 4-semialdehyde + Pyruvate <=> (2S,4S)-4-Hydroxy-2,3,4,5-tetrahydrodipicolinate + H2O (R10147, EC 4.3.3.7). Catalysed by 4-hydroxy-tetrahydrodipicolinate synthase: 100282239, 542379.
4) (2S,4S)-4-Hydroxy-2,3,4,5-tetrahydrodipicolinate <=> 2,3,4,5-Tetrahydrodipicolinate. 2,3,4,5-Tetrahydrodipicolinate + NAD+ + H2O <=> (2S,4S)-4-Hydroxy-2,3,4,5-tetrahydrodipicolinate + NADH + H+ (R04198, EC 1.17.1.8). Catalysed by 4-hydroxy-tetrahydrodipicolinate reductase: 100194039, 100272879. Alternatively: 2,3,4,5-Tetrahydrodipicolinate + NADP+ + H2O <=> (2S,4S)-4-Hydroxy-2,3,4,5-tetrahydrodipicolinate + NADPH + H+ (R04199, EC 1.17.1.8). Catalysed by 4-hydroxy-tetrahydrodipicolinate reductase: 100194039, 100272879.
5) 2,3,4,5-Tetrahydrodipicolinate <=> LL-2,6-Diaminoheptanedioate. LL-2,6-Diaminoheptanedioate + 2-Oxoglutarate <=> 2,3,4,5-Tetrahydrodipicolinate + L-Glutamate + H2O (R07613, EC 2.6.1.83). Catalysed by LL-diaminopimelate aminotransferase: 100283445, 103632470, 103639249.
6) LL-2,6-Diaminoheptanedioate <=> meso-2,6-Diaminoheptanedioate (R02735, EC 5.1.1.7). Catalysed by diaminopimelate epimerase: 100191234, 100273435, 111590164.
7) meso-2,6-Diaminoheptanedioate <=> L-Lysine. meso-2,6-Diaminoheptanedioate <=> L-Lysine + CO2 (R00451, EC 4.1.1.20). Catalysed by diaminopimelate decarboxylase: 100217223, 100273126.

Reaction sequence 25:
1) ADP <=> dADP. dADP + Thioredoxin disulfide + H2O <=> Thioredoxin + ADP (R02017, EC 1.17.4.1). Catalysed by ribonucleoside-diphosphate reductase subunit M1: 100502278, 110017794; ribonucleoside-diphosphate reductase subunit M2: 100192012, 100193273, 100284475.
2) dADP <=> dATP. ATP + dADP <=> ADP + dATP (R01137, EC 2.7.4.6). Catalysed by nucleoside-diphosphate kinase: 100217209, 100283650, 100283790, 100283855, 100381602.
3) New starting compound: GDP <=> dGDP. dGDP + Thioredoxin disulfide + H2O <=> GDP + Thioredoxin (R02019, EC 1.17.4.1). Catalysed by ribonucleoside-diphosphate reductase subunit M1: 100502278, 110017794; ribonucleoside-diphosphate reductase subunit M2: 100192012, 100193273, 100284475.
4) dGDP <=> dGTP. ATP + dGDP <=> ADP + dGTP (R01857, EC 2.7.4.6). Catalysed by nucleoside-diphosphate kinase: 100217209, 100283650, 100283790, 100283855, 100381602.
5) New starting compound: CDP <=> dCDP. dCDP + Thioredoxin disulfide + H2O <=> Thioredoxin + CDP (R02024, EC 1.17.4.1). Catalysed by ribonucleoside-diphosphate reductase subunit M1: 100502278, 110017794; ribonucleoside-diphosphate reductase subunit M2: 100192012, 100193273, 100284475.
6) dCDP <=> dCTP. ATP + dCDP <=> ADP + dCTP (R02326, EC 2.7.4.6). Catalysed by nucleoside-diphosphate kinase: 100217209, 100283650, 100283790, 100283855, 100381602.
7) New starting compound: UDP <=> dUDP. dUDP + Thioredoxin disulfide + H2O <=> Thioredoxin + UDP (R02018, EC 1.17.4.1). Catalysed by ribonucleoside-diphosphate reductase subunit M1: 100502278, 110017794; ribonucleoside-diphosphate reductase subunit M2: 100192012, 100193273, 100284475.
8) dUDP <=> dUTP. ATP + dUDP <=> ADP + dUTP (R02331, EC 2.7.4.6). Catalysed by nucleoside-diphosphate kinase: 100217209, 100283650, 100283790, 100283855, 100381602.

Reaction sequence 26:
1) D-Fructose 6-phosphate <=> D-Mannose 6-phosphate. D-Mannose 6-phosphate <=> D-Fructose 6-phosphate (R00772, EC 5.3.1.8). Catalysed by mannose-6-phosphate isomerase: 100272536, 100272600, 100281365.
2) D-Mannose 6-phosphate <=> D-Mannose 1-phosphate (R01818, EC 5.4.2.8). Catalysed by phosphomannomutase: 100272867.
3) D-Mannose 1-phosphate <=> GDP-mannose. GTP + D-Mannose 1-phosphate <=> Diphosphate + GDP-mannose (R00885, EC 2.7.7.13). Catalysed by mannose-1-phosphate guanylyltransferase: 100191571, 100192721, 100274383, 100274471, 103651012.
4) GDP-mannose <=> GDP-L-galactose (R00889, EC 5.1.3.18). Catalysed by GDP-D-mannose 3', 5'-epimerase: 100192102, 100280325.
5) GDP-L-galactose <=> beta-L-Galactose 1-phosphate. GDP-L-galactose + D-Mannose 1-phosphate <=> beta-L-Galactose 1-phosphate + GDP-mannose (R07678, EC 2.7.7.69). Catalysed by GDP-L-galactose phosphorylase: 100272546, 100283852.
6) beta-L-Galactose 1-phosphate <=> L-Galactose. beta-L-Galactose 1-phosphate + H2O <=> L-Galactose + Orthophosphate (R07674, EC 3.1.3.93). Catalysed by inositol-phosphate phosphatase / L-galactose 1-phosphate phosphatase: 100283131; inositol-phosphate phosphatase / L-galactose 1-phosphate phosphatase / histidinol-phosphatase: 100280816.
7) L-Galactose <=> L-Galactono-1,4-lactone. L-Galactose + NAD+ <=> L-Galactono-1,4-lactone + NADH + H+ (R07675, EC 1.1.1.316). Catalysed by L-galactose dehydrogenase: 732776.
8) L-Galactono-1,4-lactone <=> Ascorbate. L-Galactono-1,4-lactone + 2 Ferricytochrome c <=> Ascorbate + 2 Ferrocytochrome c + 2 H+ (R00640, EC 1.3.2.3). Catalysed by L-galactono-1,4-lactone dehydrogenase: 100381436.

Reaction sequence 27 (genes listed for only part of it):
1) L-Aspartate <=> 4-Phospho-L-aspartate. Reaction R00480 (100136881, 100279553, 103628892, 103644325, 100280067, AKHSDH1, 542708), as in step 1 of reaction sequence 24.
2) 4-Phospho-L-aspartate <=> L-Aspartate 4-semialdehyde. Reaction R02291 (100191334), as in step 2 of reaction sequence 24.
3) L-Aspartate 4-semialdehyde <=> L-Homoserine. L-Homoserine + NAD+ <=> L-Aspartate 4-semialdehyde + NADH + H+ (R01773, EC 1.1.1.3). Catalysed by bifunctional aspartokinase / homoserine dehydrogenase 1: 100280067, AKHSDH1, 542708. Alternatively: L-Homoserine + NADP+ <=> L-Aspartate 4-semialdehyde + NADPH + H+ (R01775, EC 1.1.1.3). Catalysed by bifunctional aspartokinase / homoserine dehydrogenase 1: 100280067, AKHSDH1, 542708.
4) L-Homoserine <=> O-Succinyl-L-homoserine. Reaction R01777. No gene is listed for this step.
5) O-Succinyl-L-homoserine <=> L-Cystathionine. Reaction R03260. No gene is listed for this step.
6) From the product of step 3: L-Homoserine <=> O-Phospho-L-homoserine. ATP + L-Homoserine <=> ADP + O-Phospho-L-homoserine (R01771, EC 2.7.1.39). Catalysed by homoserine kinase: 100216919.
7) O-Phospho-L-homoserine <=> L-Cystathionine. O-Phospho-L-homoserine + L-Cysteine <=> L-Cystathionine + Orthophosphate (R13363, EC 2.5.1.160). Catalysed by plant cystathionine gamma-synthase: 100191523, 103645417, 103645418, 541650.
8) L-Cystathionine <=> L-Homocysteine. L-Cystathionine + H2O <=> L-Homocysteine + Ammonia + Pyruvate (R01286, EC 4.4.1.13). Catalysed by cysteine-S-conjugate beta-lyase: 100281708.
9) L-Homocysteine <=> L-Methionine. 5-Methyltetrahydropteroyltri-L-glutamate + L-Homocysteine <=> Tetrahydropteroyltri-L-glutamate + L-Methionine (R04405, EC 2.1.1.14). Catalysed by 5-methyltetrahydropteroyltriglutamate--homocysteine methyltransferase: 100286153, 541714, 541942.

Reaction sequence 28:
1) Geranylgeranyl diphosphate <=> ent-Copalyl diphosphate (R02068, EC 5.5.1.13). Catalysed by ent-copalyl diphosphate synthase: CPPS2 (542165), an1 (542253).
2) ent-Copalyl diphosphate <=> ent-Kaurene. ent-Copalyl diphosphate <=> ent-Kaurene + Diphosphate (R05092, EC 4.2.3.19). Catalysed by ent-kaurene synthase: 103645955, 109943181.
3) ent-Kaurene <=> Kaur-16-en-18-ol. ent-Kaurene + [Reduced NADPH---hemoprotein reductase] + Oxygen <=> Kaur-16-en-18-ol + [Oxidized NADPH---hemoprotein reductase] + H2O (R06291, EC 1.14.14.86). Catalysed by ent-kaurene oxidase: 100274015, 103638615.
4) Kaur-16-en-18-ol <=> Kaur-16-en-18-al. Kaur-16-en-18-ol + [Reduced NADPH---hemoprotein reductase] + Oxygen <=> Kaur-16-en-18-al + [Oxidized NADPH---hemoprotein reductase] + 2 H2O (R06292, EC 1.14.14.86). Catalysed by ent-kaurene oxidase: 100274015, 103638615.
5) Kaur-16-en-18-al <=> Kaur-16-en-18-oic acid. Kaur-16-en-18-al + [Reduced NADPH---hemoprotein reductase] + Oxygen <=> Kaur-16-en-18-oic acid + [Oxidized NADPH---hemoprotein reductase] + H2O (R06293, EC 1.14.14.86). Catalysed by ent-kaurene oxidase: 100274015, 103638615.
6) Kaur-16-en-18-oic acid <=> ent-7alpha-Hydroxykaur-16-en-19-oic acid. Kaur-16-en-18-oic acid + [Reduced NADPH---hemoprotein reductase] + Oxygen <=> ent-7alpha-Hydroxykaur-16-en-19-oic acid + [Oxidized NADPH---hemoprotein reductase] + H2O (R06294, EC 1.14.14.107). Catalysed by ent-kaurenoic acid monooxygenase: 103639316, 542580.
7) ent-7alpha-Hydroxykaur-16-en-19-oic acid <=> Gibberellin A12 aldehyde. ent-7alpha-Hydroxykaur-16-en-19-oic acid + [Reduced NADPH---hemoprotein reductase] + Oxygen <=> Gibberellin A12 aldehyde + [Oxidized NADPH---hemoprotein reductase] + 2 H2O (R06295, EC 1.14.14.107). Catalysed by ent-kaurenoic acid monooxygenase: 103639316, 542580.
8) Gibberellin A12 aldehyde <=> Gibberellin A12. Gibberellin A12 aldehyde + [Reduced NADPH---hemoprotein reductase] + Oxygen <=> Gibberellin A12 + [Oxidized NADPH---hemoprotein reductase] + H2O (R06297, EC 1.14.14.107). Catalysed by ent-kaurenoic acid monooxygenase: 103639316, 542580.

Reaction sequence 29:
1) Indoleglycerol phosphate <=> Indole. Indoleglycerol phosphate <=> Indole + D-Glyceraldehyde 3-phosphate (R02340, EC 4.1.2.8, 4.2.1.20). Catalysed by tryptophan synthase alpha chain: 100170238, 103644181, 541855; tryptophan synthase beta chain: 732803, 732842; tryptophan synthase beta chain: 109623449; indole-3-glycerol-phosphate lyase: 100273163, 103644182, 542117.
2) Indole <=> Indolin-2-one. Indole + [Reduced NADPH---hemoprotein reductase] + Oxygen <=> Indolin-2-one + [Oxidized NADPH---hemoprotein reductase] + H2O (R07403, EC 1.14.14.153). Catalysed by indole-2-monooxygenase: 100192631.
3) Indolin-2-one <=> 3-Hydroxyindolin-2-one. Indolin-2-one + [Reduced NADPH---hemoprotein reductase] + Oxygen <=> 3-Hydroxyindolin-2-one + [Oxidized NADPH---hemoprotein reductase] + H2O (R07421, EC 1.14.14.157). Catalysed by indolin-2-one monooxygenase: 103652724.
4) 3-Hydroxyindolin-2-one <=> HBOA. 3-Hydroxyindolin-2-one + [Reduced NADPH---hemoprotein reductase] + Oxygen <=> HBOA + [Oxidized NADPH---hemoprotein reductase] + H2O (R07422, EC 1.14.14.109). Catalysed by 3-hydroxyindolin-2-one monooxygenase: 100382554.
5) HBOA <=> DIBOA. HBOA + [Reduced NADPH---hemoprotein reductase] + Oxygen <=> DIBOA + [Oxidized NADPH---hemoprotein reductase] + H2O (R07423, EC 1.14.14.110). Catalysed by 2-hydroxy-1,4-benzoxazin-3-one monooxygenase: 103652726.
6) DIBOA <=> DIBOA-glucoside. UDP-glucose + DIBOA <=> UDP + DIBOA-glucoside (R07426, EC 2.4.1.202). Catalysed by UDP-glucosyltransferase BX8/BX9: 100274317, 100277344, 103632152, 109943562.
7) DIBOA-glucoside <=> TRIBOA-glucoside. DIBOA-glucoside + 2-Oxoglutarate + Oxygen <=> TRIBOA-glucoside + Succinate + CO2 (R08972, EC 1.14.11.59). Catalysed by 2,4-dihydroxy-1,4-benzoxazin-3-one-glucoside dioxygenase: 541977.
8) TRIBOA-glucoside <=> DIMBOA-glucoside. S-Adenosyl-L-methionine + TRIBOA-glucoside <=> S-Adenosyl-L-homocysteine + DIMBOA-glucoside (R08973, EC 2.1.1.241). Catalysed by 2,4,7-trihydroxy-1,4-benzoxazin-3-one-glucoside 7-O-methyltransferase: 100147731.

Reaction sequence 30:
1) Gibberellin A12 <=> Gibberellin A15 open lactone. Gibberellin A12 + 2-Oxoglutarate + Oxygen <=> Gibberellin A15 open lactone + Succinate + CO2 (R06322, EC 1.14.11.12). Catalysed by gibberellin-44 dioxygenase: 100217010, 100276935, 107521947, 778427.
2) Gibberellin A15 open lactone <=> Gibberellin A24. Gibberellin A15 open lactone + 2-Oxoglutarate + Oxygen <=> Gibberellin A24 + Succinate + CO2 + H2O (R06323, EC 1.14.11.12). Catalysed by gibberellin-44 dioxygenase: 100217010, 100276935, 107521947, 778427.
3) Gibberellin A24 <=> Gibberellin A9. Gibberellin A24 <=> Gibberellin A9 + CO2 (R06326, EC 1.14.11.12). Catalysed by gibberellin-44 dioxygenase: 100217010, 100276935, 107521947, 778427.
4) Gibberellin A9 <=> Gibberellin A4. Gibberellin A9 + 2-Oxoglutarate + Oxygen <=> Gibberellin A4 + Succinate + CO2 (R06336, EC 1.14.11.15). Catalysed by gibberellin 3beta-dioxygenase: ga3ox2 (100280117), Dwarf1 (101202726).
5) New starting compound: Gibberellin A53 <=> Gibberellin A44 diacid. Gibberellin A53 + 2-Oxoglutarate + Oxygen <=> Gibberellin A44 diacid + Succinate + CO2 (R05097, EC 1.14.11.12). Catalysed by gibberellin-44 dioxygenase: 100217010, 100276935, 107521947, 778427.
6) Gibberellin A44 diacid <=> Gibberellin A19. Gibberellin A44 diacid + 2-Oxoglutarate + Oxygen <=> Gibberellin A19 + Succinate + CO2 + H2O (R03806, EC 1.14.11.12). Catalysed by gibberellin-44 dioxygenase: 100217010, 100276935, 107521947, 778427.
7) Gibberellin A19 <=> Gibberellin A20. Gibberellin A19 + 2 2-Oxoglutarate + 2 Oxygen <=> Gibberellin A20 + 3 CO2 + 2 Succinate + H2O (R03807, EC 1.14.11.12). Catalysed by gibberellin-44 dioxygenase: 100217010, 100276935, 107521947, 778427.
8) Gibberellin A20 <=> Gibberellin A1. Gibberellin A20 + 2-Oxoglutarate + Oxygen <=> Gibberellin A1 + Succinate + CO2 (R03009, EC 1.14.11.15). Catalysed by gibberellin 3beta-dioxygenase: ga3ox2, Dwarf1.

Reaction sequence 31:
1) Phosphoenolpyruvate + D-Erythrose 4-phosphate <=> 2-Dehydro-3-deoxy-D-arabino-heptonate 7-phosphate. Phosphoenolpyruvate + D-Erythrose 4-phosphate + H2O <=> 2-Dehydro-3-deoxy-D-arabino-heptonate 7-phosphate + Orthophosphate (R01826, EC 2.5.1.54). Catalysed by 3-deoxy-7-phosphoheptulonate synthase: 100272293, 100274492, 100284499, 100501272, 103626022.
2) 2-Dehydro-3-deoxy-D-arabino-heptonate 7-phosphate <=> 3-Dehydroquinate. 2-Dehydro-3-deoxy-D-arabino-heptonate 7-phosphate <=> 3-Dehydroquinate + Orthophosphate (R03083, EC 4.2.3.4). Catalysed by 3-dehydroquinate synthase: 100272979, 100283288.
3) 3-Dehydroquinate <=> 3-Dehydroshikimate. 3-Dehydroquinate <=> 3-Dehydroshikimate + H2O (R03084, EC 4.2.1.10). Catalysed by 3-dehydroquinate dehydratase / shikimate dehydrogenase: 100191894, 100272333, 100285997.
4) 3-Dehydroshikimate <=> Shikimate. Shikimate + NADP+ <=> 3-Dehydroshikimate + NADPH + H+ (R02413, EC 1.1.1.25). Catalysed by 3-dehydroquinate dehydratase / shikimate dehydrogenase: 100191894, 100272333, 100285997.
5) Shikimate <=> Shikimate 3-phosphate. ATP + Shikimate <=> ADP + Shikimate 3-phosphate (R02412, EC 2.7.1.71). Catalysed by shikimate kinase: 100191326, 100283304, 100286040.
6) Shikimate 3-phosphate <=> 5-O-(1-Carboxyvinyl)-3-phosphoshikimate. Phosphoenolpyruvate + Shikimate 3-phosphate <=> Orthophosphate + 5-O-(1-Carboxyvinyl)-3-phosphoshikimate (R03460, EC 2.5.1.19). Catalysed by 3-phosphoshikimate 1-carboxyvinyltransferase: 542727.
7) 5-O-(1-Carboxyvinyl)-3-phosphoshikimate <=> Chorismate. 5-O-(1-Carboxyvinyl)-3-phosphoshikimate <=> Chorismate + Orthophosphate (R01714, EC 4.2.3.5). Catalysed by chorismate synthase: 100272984, 100282199.

Reaction sequence 32:
1) Acetyl-CoA <=> Acetoacetyl-CoA. Reaction R00238 (100274017, 100282283, 101202696, 103640265, 100192501, 100274263), as in step 28 of reaction sequence 2.
2) Acetoacetyl-CoA + Acetyl-CoA <=> (S)-3-Hydroxy-3-methylglutaryl-CoA. (S)-3-Hydroxy-3-methylglutaryl-CoA + CoA <=> Acetyl-CoA + H2O + Acetoacetyl-CoA (R01978, EC 2.3.3.10). Catalysed by hydroxymethylglutaryl-CoA synthase: 100272824, 100285783, 100384769, 103647599.
3) (S)-3-Hydroxy-3-methylglutaryl-CoA <=> (R)-Mevalonate. (R)-Mevalonate + CoA + 2 NADP+ <=> (S)-3-Hydroxy-3-methylglutaryl-CoA + 2 NADPH + 2 H+ (R02082, EC 1.1.1.34). Catalysed by hydroxymethylglutaryl-CoA reductase (NADPH): 100191922, 100280335, 100383280, 103627645.
4) (R)-Mevalonate <=> (R)-5-Phosphomevalonate. ATP + (R)-Mevalonate <=> ADP + (R)-5-Phosphomevalonate (R02245, EC 2.7.1.36). Catalysed by mevalonate kinase: 100279817, 100384063.
5) (R)-5-Phosphomevalonate <=> (R)-5-Diphosphomevalonate. ATP + (R)-5-Phosphomevalonate <=> ADP + (R)-5-Diphosphomevalonate (R03245, EC 2.7.4.2). Catalysed by phosphomevalonate kinase: 100282968, 101060998.
6) (R)-5-Diphosphomevalonate <=> Isopentenyl diphosphate. ATP + (R)-5-Diphosphomevalonate <=> ADP + Orthophosphate + Isopentenyl diphosphate + CO2 (R01121, EC 4.1.1.33). Catalysed by diphosphomevalonate decarboxylase: 100282878, 103643980.
7) Isopentenyl diphosphate <=> Dimethylallyl diphosphate. Reaction R01123 (100502421, 103630362, 541901), as in step 8 of reaction sequence 22.

Reaction sequence 33:
1) Chorismate <=> Anthranilate. Chorismate + Ammonia <=> Anthranilate + Pyruvate + H2O (R00985, EC 4.1.3.27). Catalysed by anthranilate synthase component I: 103625743, 103644282, 606722; anthranilate synthase component II: 100383739, 118473590, 542286. Alternatively: Chorismate + L-Glutamine <=> Anthranilate + Pyruvate + L-Glutamate (R00986, EC 4.1.3.27). Catalysed by anthranilate synthase component I: 103625743, 103644282, 606722; anthranilate synthase component II: 100383739, 118473590, 542286.
2) Anthranilate <=> N-(5-Phospho-D-ribosyl)anthranilate. N-(5-Phospho-D-ribosyl)anthranilate + Diphosphate <=> Anthranilate + 5-Phospho-alpha-D-ribose 1-diphosphate (R01073, EC 2.4.2.18). Catalysed by anthranilate phosphoribosyltransferase: 100192060.
3) N-(5-Phospho-D-ribosyl)anthranilate <=> 1-(2-Carboxyphenylamino)-1-deoxy-D-ribulose 5-phosphate (R03509, EC 5.3.1.24). Catalysed by phosphoribosylanthranilate isomerase: 100194071, 100274239.
4) 1-(2-Carboxyphenylamino)-1-deoxy-D-ribulose 5-phosphate <=> Indoleglycerol phosphate. 1-(2-Carboxyphenylamino)-1-deoxy-D-ribulose 5-phosphate <=> Indoleglycerol phosphate + CO2 + H2O (R03508, EC 4.1.1.48). Catalysed by indole-3-glycerol phosphate synthase: 100272983, 100274566, 100286258.
5) Indoleglycerol phosphate <=> L-Tryptophan. L-Serine + Indoleglycerol phosphate <=> L-Tryptophan + D-Glyceraldehyde 3-phosphate + H2O (R02722, EC 4.2.1.20). Catalysed by tryptophan synthase alpha chain: 100170238, 103644181, 541855; tryptophan synthase beta chain: 732803, 732842; tryptophan synthase beta chain: 109623449.

Reaction sequence 34:
1) L-Glutamate <=> N-Acetyl-L-glutamate. Acetyl-CoA + L-Glutamate <=> CoA + N-Acetyl-L-glutamate (R00259, EC 2.3.1.1). Catalysed by glutamate N-acetyltransferase / amino-acid N-acetyltransferase: 100383335; amino-acid N-acetyltransferase: 100381519, 103633364.
2) N-Acetyl-L-glutamate <=> N-Acetyl-L-glutamate 5-phosphate. ATP + N-Acetyl-L-glutamate <=> ADP + N-Acetyl-L-glutamate 5-phosphate (R02649, EC 2.7.2.8). Catalysed by acetylglutamate kinase: 100273023, 100283064.
3) N-Acetyl-L-glutamate 5-phosphate <=> N-Acetyl-L-glutamate 5-semialdehyde. N-Acetyl-L-glutamate 5-semialdehyde + Orthophosphate + NADP+ <=> N-Acetyl-L-glutamate 5-phosphate + NADPH + H+ (R03443, EC 1.2.1.38). Catalysed by N-acetyl-gamma-glutamyl-phosphate reductase: 100191877.
4) N-Acetyl-L-glutamate 5-semialdehyde <=> N-Acetylornithine. N-Acetylornithine + 2-Oxoglutarate <=> N-Acetyl-L-glutamate 5-semialdehyde + L-Glutamate (R02283, EC 2.6.1.11). Catalysed by acetylornithine aminotransferase: 103629163.
5) N-Acetylornithine <=> L-Ornithine. N-Acetylornithine + H2O <=> Acetate + L-Ornithine (R00669, EC 3.5.1.14, 3.5.1.16). Catalysed by acetylornithine deacetylase: 100283456; aminoacylase: 100282205, 100283955. Alternatively: N-Acetylornithine + L-Glutamate <=> L-Ornithine + N-Acetyl-L-glutamate (R02282, EC 2.3.1.35). Catalysed by glutamate N-acetyltransferase / amino-acid N-acetyltransferase: 100383335.

Reaction sequence 35:
1) Uracil <=> 5,6-Dihydrouracil. 5,6-Dihydrouracil + NADP+ <=> Uracil + NADPH + H+ (R00978, EC 1.3.1.2). Catalysed by dihydropyrimidine dehydrogenase (NADP+): 100274265.
2) 5,6-Dihydrouracil <=> 3-Ureidopropionate. 5,6-Dihydrouracil + H2O <=> 3-Ureidopropionate (R02269, EC 3.5.2.2). Catalysed by dihydropyrimidinase: 100272767.
3) 3-Ureidopropionate <=> beta-Alanine. 3-Ureidopropionate + H2O <=> beta-Alanine + CO2 + Ammonia (R00905, EC 3.5.1.6). Catalysed by beta-ureidopropionase: 100283449.
4) New starting compound: Thymine <=> (R)-5,6-Dihydrothymine. (R)-5,6-Dihydrothymine + NADP+ <=> Thymine + NADPH + H+ (R01415, EC 1.3.1.2). Catalysed by dihydropyrimidine dehydrogenase (NADP+): 100274265.
5) (R)-5,6-Dihydrothymine <=> (R)-3-Ureidoisobutyrate. (R)-5,6-Dihydrothymine + H2O <=> (R)-3-Ureidoisobutyrate (R03055, EC 3.5.2.2). Catalysed by dihydropyrimidinase: 100272767.
6) (R)-3-Ureidoisobutyrate <=> (R)-3-Amino-2-methylpropanoate. (R)-3-Ureidoisobutyrate + H2O <=> (R)-3-Amino-2-methylpropanoate + CO2 + Ammonia (R04666, EC 3.5.1.6). Catalysed by beta-ureidopropionase: 100283449.

Reaction sequence 36:
1) Acetyl-CoA + Oxaloacetate <=> Citrate. Reaction R00351 (100194338, 100275174, 100279573, 100280203), as in step 1 of reaction sequence 8.
2) Citrate <=> cis-Aconitate. Reaction R01325 (100216599, 100281040, 100304277, 100304315, 103646899, 103647708), as in step 2 of reaction sequence 8.
3) cis-Aconitate <=> Isocitrate. Reaction R01900 (100216599, 100281040, 100304277, 100304315, 103646899, 103647708), as in step 2 of reaction sequence 8.
4) Isocitrate <=> Glyoxylate. Isocitrate <=> Succinate + Glyoxylate (R00479, EC 4.1.3.1). Catalysed by isocitrate/methylisocitrate lyase: 103633249.
5) Acetyl-CoA + Glyoxylate <=> (S)-Malate. (S)-Malate + CoA <=> Acetyl-CoA + H2O + Glyoxylate (R00472, EC 2.3.3.9). Catalysed by malate synthase: 542252.
6) (S)-Malate <=> Oxaloacetate. Reaction R00342 (100280767, 103633793, 103648465, 542598, 100193491, 100193663, 100193743, 100272900, 100273428, 100274264, 100282134, 107305678), as in step 10 of reaction sequence 8.

Reaction sequence 37:
1) Phosphoenolpyruvate <=> Oxaloacetate. Orthophosphate + Oxaloacetate <=> H2O + Phosphoenolpyruvate + CO2 (R00345, EC 4.1.1.31). Catalysed by phosphoenolpyruvate carboxylase: 100191460, 100384708, 103649899, 542372, 542393, 542479.
2) Oxaloacetate <=> L-Aspartate. L-Aspartate + 2-Oxoglutarate <=> Oxaloacetate + L-Glutamate (R00355, EC 2.6.1.1). Catalysed by aspartate aminotransferase, chloroplastic: 100282625; aspartate aminotransferase, cytoplasmic: 100273311; aspartate aminotransferase, mitochondrial: 100274119.
3) L-Aspartate <=> Oxaloacetate. Reaction R00355 (100282625, 100273311, 100274119), as in step 2 of reaction sequence 37.
4) Oxaloacetate <=> (S)-Malate. Reaction R00342 (100280767, 103633793, 103648465, 542598, 100193491, 100193663, 100193743, 100272900, 100273428, 100274264, 100282134, 107305678), as in step 10 of reaction sequence 8.
5) (S)-Malate <=> Pyruvate. (S)-Malate + NAD+ <=> Pyruvate + CO2 + NADH + H+ (R00214, EC 1.1.1.39). Catalysed by malate dehydrogenase (decarboxylating): 100191942, 100501486.
6) Pyruvate <=> L-Alanine. L-Alanine + 2-Oxoglutarate <=> Pyruvate + L-Glutamate (R00258, EC 2.6.1.2). Catalysed by alanine transaminase: 100193705, 100216685, 100279149, 100280822, 100282849, 100384793; glutamate--glyoxylate aminotransferase: 100284842, 100501386.
7) L-Alanine <=> Pyruvate. Reaction R00258 (100193705, 100216685, 100279149, 100280822, 100282849, 100384793, 100284842, 100501386), as in step 6 of reaction sequence 37.
8) Pyruvate <=> Phosphoenolpyruvate. ATP + Pyruvate + Orthophosphate <=> AMP + Phosphoenolpyruvate + Diphosphate (R00206, EC 2.7.9.1). Catalysed by pyruvate, orthophosphate dikinase: 103635678, 542759.

Reaction sequence 38 (genes listed for only part of it):
1) Glycine + NAD+ <=> ADP-5-ethyl-4-methylthiazole-2-carboxylate. NAD+ + Glycine + [Protein]-L-cysteine <=> ADP-5-ethyl-4-methylthiazole-2-carboxylate + Nicotinamide + [Protein]-dehydroalanine + 3 H2O (R10685, EC 2.4.2.60). Catalysed by cysteine-dependent adenosine diphosphate thiazole synthase: 542714, 542715.
2) ADP-5-ethyl-4-methylthiazole-2-carboxylate <=> 2-(2-Carboxy-4-methylthiazol-5-yl)ethyl phosphate. Reaction R10711. No gene is listed for this step.
3) New starting compound: Aminoimidazole ribotide <=> 4-Amino-2-methyl-5-(phosphooxymethyl)pyrimidine. Aminoimidazole ribotide + S-Adenosyl-L-methionine <=> 4-Amino-2-methyl-5-(phosphooxymethyl)pyrimidine + 5'-Deoxyadenosine + L-Methionine + Formate + CO (R03472, EC 4.1.99.17). Catalysed by phosphomethylpyrimidine synthase: 100285440.
4) 4-Amino-2-methyl-5-(phosphooxymethyl)pyrimidine <=> 4-Amino-5-hydroxymethyl-2-methylpyrimidine diphosphate. ATP + 4-Amino-2-methyl-5-(phosphooxymethyl)pyrimidine <=> ADP + 4-Amino-5-hydroxymethyl-2-methylpyrimidine diphosphate (R04509, EC 2.7.4.7). Catalysed by hydroxymethylpyrimidine kinase / phosphomethylpyrimidine kinase / thiamine-phosphate diphosphorylase: 732816.
5) 4-Amino-5-hydroxymethyl-2-methylpyrimidine diphosphate + 2-(2-Carboxy-4-methylthiazol-5-yl)ethyl phosphate <=> Thiamin monophosphate. 4-Amino-5-hydroxymethyl-2-methylpyrimidine diphosphate + 2-(2-Carboxy-4-methylthiazol-5-yl)ethyl phosphate <=> Thiamin monophosphate + Diphosphate + CO2 (R10712, EC 2.5.1.3). Catalysed by hydroxymethylpyrimidine kinase / phosphomethylpyrimidine kinase / thiamine-phosphate diphosphorylase: 732816.
6) Thiamin monophosphate <=> Thiamine. Thiamin monophosphate + H2O <=> Thiamine + Orthophosphate (R02135, EC 3.1.3.100). Catalysed by ribosome biogenesis GTPase / thiamine phosphate phosphatase: 100285891; thiamine phosphate phosphatase / amino-HMP aminohydrolase: 100275585, 103653246.
7) Thiamine <=> Thiamin diphosphate. ATP + Thiamine <=> AMP + Thiamin diphosphate (R00619, EC 2.7.6.2). Catalysed by thiamine pyrophosphokinase: 100280851, 100285737, 109944860.

Reaction sequence 39:
1) IMP <=> Xanthosine 5'-phosphate. IMP + NAD+ + H2O <=> Xanthosine 5'-phosphate + NADH + H+ (R01130, EC 1.1.1.205). Catalysed by IMP dehydrogenase: 100501392, 103644011.
2) Xanthosine 5'-phosphate <=> GMP. ATP + Xanthosine 5'-phosphate + Ammonia <=> AMP + Diphosphate + GMP (R01230, EC 6.3.5.2). Catalysed by GMP synthase (glutamine-hydrolysing): 100383569. Alternatively: ATP + Xanthosine 5'-phosphate + L-Glutamine + H2O <=> AMP + Diphosphate + GMP + L-Glutamate (R01231, EC 6.3.5.2). Catalysed by GMP synthase (glutamine-hydrolysing): 100383569.
3) GMP <=> GDP. ATP + GMP <=> ADP + GDP (R00332, EC 2.7.4.8). Catalysed by guanylate kinase: 100283207, 100284281.
4) GDP <=> GTP. ATP + GDP <=> ADP + GTP (R00330, EC 2.7.4.6). Catalysed by nucleoside-diphosphate kinase: 100217209, 100283650, 100283790, 100283855, 100381602.

Reaction sequence 40:
1) UMP <=> UDP. ATP + UMP <=> ADP + UDP (R00158, EC 2.7.4.14, 2.7.4.22). Catalysed by uridylate kinase: 100217180, 100282859; UMP-CMP kinase: 100193828, 100281735, 100282335, 100283047.
2) UDP <=> UTP. ATP + UDP <=> ADP + UTP (R00156, EC 2.7.4.6). Catalysed by nucleoside-diphosphate kinase: 100217209, 100283650, 100283790, 100283855, 100381602.
3) UTP <=> CTP. ATP + UTP + Ammonia <=> ADP + Orthophosphate + CTP (R00571, EC 6.3.4.2). Catalysed by CTP synthase: 100193891, 100194241, 100280500, 100281709, 100285653, 100382896, 103651612. Alternatively: ATP + UTP + L-Glutamine + H2O <=> ADP + Orthophosphate + CTP + L-Glutamate (R00573, EC 6.3.4.2). Catalysed by CTP synthase: 100193891, 100194241, 100280500, 100281709, 100285653, 100382896, 103651612.
4) CTP <=> CDP. ATP + CDP <=> ADP + CTP (R00570, EC 2.7.4.6). Catalysed by nucleoside-diphosphate kinase: 100217209, 100283650, 100283790, 100283855, 100381602.

Reaction sequence 41:
1) L-Phenylalanine <=> trans-Cinnamate. Reaction R00697 (100273579, 100281042, 100281532, 100285115, 100381820, 103627433, 103655990, 109943525, 542258), as in step 1 of reaction sequence 6.
2) trans-Cinnamate <=> 4-Coumarate. Reaction R02253 (100272756, 100272801, 100284998, 103636555), as in step 2 of reaction sequence 6.
3) 4-Coumarate <=> p-Coumaroyl-CoA. Reaction R01616 (100191850, 100191997, 100272376, 100273193, 100280065, 100280100, 100283944, 100382272, 100383549, 103637741, 103653944, 542166), as in step 4 of reaction sequence 6.
4) p-Coumaroyl-CoA <=> Naringenin chalcone. p-Coumaroyl-CoA + 3 Malonyl-CoA <=> Naringenin chalcone + 4 CoA + 3 CO2 (R01613, EC 2.3.1.74). Catalysed by chalcone synthase: 100274415, 100282642.
5) Naringenin chalcone <=> Naringenin. Naringenin <=> Naringenin chalcone (R02446, EC 5.5.1.6). Catalysed by chalcone isomerase: 100275381, 100276821, 100284018.

This pathway is Metabolic pathways - Zea mays (maize).
KEGG pathway zma01100
